blankName (saracardoso/Metabolic_Models): Carnitine shuttle (mitochondrial)
Organism: Homo sapiens
112 reactions and 8 genes.

1. MAR00161, EC 2.3.1.7
   CoA + O-butanoylcarnitine <-> butyryl-CoA + L-carnitine  (mitochondria)
   Genes: CRAT or CPT2
   Evidence: PMID 12133002, 4475632, 5810070

2. MAR00160
   L-carnitine [cytosol] + O-butanoylcarnitine [mitochondria] <-> L-carnitine [mitochondria] + O-butanoylcarnitine [cytosol]
   Genes: SLC25A20
   Evidence: PMID 14598172, 18406340, 6361812, 8132483, 1735445, 1988962, 2351134, 2355017, 7892212

3. MAR00162
   L-carnitine [mitochondria] + L-octanoylcarnitine [cytosol] <-> L-carnitine [cytosol] + L-octanoylcarnitine [mitochondria]
   Genes: SLC25A20
   Evidence: PMID 14598172, 18406340, 6361812, 8132483, 1735445, 1988962, 2351134, 2355017, 7892212

4. MAR02596
   L-carnitine [cytosol] + O-propanoylcarnitine [mitochondria] -> L-carnitine [mitochondria] + O-propanoylcarnitine [cytosol]
   Genes: SLC25A20 or SLC25A29
   Evidence: PMID 14598172, 18406340, 6361812, 8132483, 1735445, 1988962, 2351134, 2355017, 7892212 Closed in the default model.

5. MAR00163, EC 2.3.1.137
   CoA + L-octanoylcarnitine <-> L-carnitine + octanoyl-CoA  (mitochondria)
   Genes: CROT
   Evidence: PMID 1735445, 1988962, 2355017, 6361812, 7892212
   KEGG R03779; MetaNetX MNXR108416, MNXR96425

6. MAR02592
   L-carnitine [mitochondria] + O-acetylcarnitine [cytosol] -> L-carnitine [cytosol] + O-acetylcarnitine [mitochondria]
   Genes: SLC25A20 or SLC25A29
   Evidence: PMID 14598172, 18406340, 6361812, 8132483, 1735445, 1988962, 2351134, 2355017, 7892212
   MetaNetX MNXR96898 Closed in the default model.

7. MAR02603
   dodecanoylcarnitine [mitochondria] + L-carnitine [cytosol] <-> dodecanoylcarnitine [cytosol] + L-carnitine [mitochondria]
   Genes: SLC22A9 or SLC22A1 or SLC25A20 or SLC25A29 or SLC22A4

8. MAR02593, EC 2.3.1.7
   CoA + O-acetylcarnitine <-> acetyl-CoA + L-carnitine  (mitochondria)
   Genes: CRAT or CPT2
   Evidence: PMID 14598172, 2351134, 6361812, 8132483
   KEGG R02396; MetaNetX MNXR96926

9. MAR02598, EC 2.3.1.7
   CoA + O-propanoylcarnitine <-> L-carnitine + propanoyl-CoA  (mitochondria)
   Genes: CRAT or CPT2
   Evidence: PMID 12133002, 4475632, 5810070
   MetaNetX MNXR96409

10. MAR02600
   L-carnitine [mitochondria] + malonyl-carnitin [cytosol] -> L-carnitine [cytosol] + malonyl-carnitin [mitochondria]
   Genes: SLC22A9 or SLC22A1 or SLC25A20 or SLC25A29 or SLC22A4
   Evidence: PMID 14598172, 18406340, 6361812, 8132483, 1735445, 1988962, 2351134, 2355017, 7892212 Closed in the default model.

11. MAR02606
   L-carnitine [cytosol] + tridecanoylcarnitine [mitochondria] -> L-carnitine [mitochondria] + tridecanoylcarnitine [cytosol]
   Genes: SLC22A9 or SLC22A1 or SLC25A20 or SLC25A29 or SLC22A4 Closed in the default model.

12. MAR02604, EC 2.3.1.7
   CoA + dodecanoylcarnitine <-> lauroyl-CoA + L-carnitine  (mitochondria)
   Genes: CRAT or CPT2

13. MAR02613, EC 2.3.1.7
   (9E)-tetradecenoyl-CoA + L-carnitine <-> CoA + tetradecenoylcarnitine(5)  (mitochondria)
   Genes: CRAT or CPT2

14. MAR02612
   L-carnitine [cytosol] + tetradecenoylcarnitine(5) [mitochondria] -> L-carnitine [mitochondria] + tetradecenoylcarnitine(5) [cytosol]
   Genes: SLC22A9 or SLC22A1 or SLC25A20 or SLC25A29 or SLC22A4 Closed in the default model.

15. MAR02618, EC 2.3.1.7
   (7Z)-tetradecenoyl-CoA + L-carnitine -> CoA + tetradecenoylcarnitine(7)  (mitochondria)
   Genes: CRAT or CPT2 Closed in the default model.

16. MAR02616
   L-carnitine [cytosol] + tetradecenoylcarnitine(7) [mitochondria] -> L-carnitine [mitochondria] + tetradecenoylcarnitine(7) [cytosol]
   Genes: SLC22A9 or SLC22A1 or SLC25A20 or SLC25A29 or SLC22A4 Closed in the default model.

17. MAR02622, EC 2.3.1.7
   5-tetradecenoyl-CoA + L-carnitine -> CoA + tetradecenoylcarnitine(9)  (mitochondria)
   Genes: CRAT or CPT2 Closed in the default model.

18. MAR02621
   L-carnitine [cytosol] + tetradecenoylcarnitine(9) [mitochondria] -> L-carnitine [mitochondria] + tetradecenoylcarnitine(9) [cytosol]
   Genes: SLC22A9 or SLC22A1 or SLC25A20 or SLC25A29 or SLC22A4 Closed in the default model.

19. MAR02625, EC 2.3.1.7
   CoA + pentadecanoylcarnitine <-> L-carnitine + pentadecanoyl-CoA  (mitochondria)
   Genes: CRAT or CPT2

20. MAR02630, EC 2.3.1.7
   CoA + L-palmitoylcarnitine <-> L-carnitine + palmitoyl-CoA  (mitochondria)
   Genes: CRAT or CPT2
   Evidence: PMID 1735445, 1988962, 2355017, 6361812, 7892212, 7711730
   KEGG R01923; MetaNetX MNXR107232, MNXR96384

21. MAR02635, EC 2.3.1.7
   7-hexadecenoyl-CoA + L-carnitine -> CoA + hexadecenoylcarnitine(9)  (mitochondria)
   Genes: CRAT or CPT2 Closed in the default model.

22. MAR02634
   hexadecenoylcarnitine(9) [mitochondria] + L-carnitine [cytosol] -> hexadecenoylcarnitine(9) [cytosol] + L-carnitine [mitochondria]
   Genes: SLC22A9 or SLC22A1 or SLC25A20 or SLC25A29 or SLC22A4 Closed in the default model.

23. MAR02640, EC 2.3.1.7
   CoA + palmitoleoyl-carnitine <-> L-carnitine + palmitoleoyl-CoA  (mitochondria)
   Genes: CRAT or CPT2
   Evidence: PMID 1735445, 1988962, 2355017, 6361812, 7892212
   KEGG R01923; MetaNetX MNXR107232

24. MAR02646, EC 2.3.1.7
   CoA + heptadecanoylcarnitine <-> heptadecanoyl-CoA + L-carnitine  (mitochondria)
   Genes: CRAT or CPT2

25. MAR02650, EC 2.3.1.7
   (10Z)-heptadecenoyl-CoA + L-carnitine -> CoA + heptadecenoylcarnitine(7)  (mitochondria)
   Genes: CRAT or CPT2 Closed in the default model.

26. MAR02649
   heptadecenoylcarnitine(7) [mitochondria] + L-carnitine [cytosol] -> heptadecenoylcarnitine(7) [cytosol] + L-carnitine [mitochondria]
   Genes: SLC22A9 or SLC22A1 or SLC25A20 or SLC25A29 or SLC22A4 Closed in the default model.

27. MAR02653, EC 2.3.1.7
   9-heptadecenoyl-CoA + L-carnitine -> CoA + heptadecenoylcarnitine(8)  (mitochondria)
   Genes: CRAT or CPT2 Closed in the default model.

28. MAR02652
   heptadecenoylcarnitine(8) [mitochondria] + L-carnitine [cytosol] -> heptadecenoylcarnitine(8) [cytosol] + L-carnitine [mitochondria]
   Genes: SLC22A9 or SLC22A1 or SLC25A20 or SLC25A29 or SLC22A4 Closed in the default model.

29. MAR02656, EC 2.3.1.7
   CoA + stearoylcarnitine <-> L-carnitine + stearoyl-CoA  (mitochondria)
   Genes: CRAT or CPT2

30. MAR02659, EC 2.3.1.7
   (13Z)-octadecenoyl-CoA + L-carnitine <-> CoA + octadecenoylcarnitine(5)  (mitochondria)
   Genes: CRAT or CPT2

31. MAR02658
   L-carnitine [cytosol] + octadecenoylcarnitine(5) [mitochondria] -> L-carnitine [mitochondria] + octadecenoylcarnitine(5) [cytosol]
   Genes: SLC22A9 or SLC22A1 or SLC25A20 or SLC25A29 or SLC22A4 Closed in the default model.

32. MAR02667
   (9E)-octadecenoylcarnitine [cytosol] + L-carnitine [mitochondria] -> (9E)-octadecenoylcarnitine [mitochondria] + L-carnitine [cytosol]
   Genes: SLC22A9 or SLC22A1 or SLC25A20 or SLC25A29 or SLC22A4 Closed in the default model.

33. MAR02668, EC 2.3.1.7
   (9E)-octadecenoyl-CoA + L-carnitine <-> (9E)-octadecenoylcarnitine + CoA  (mitochondria)
   Genes: CRAT or CPT2

34. MAR02609
   L-carnitine [cytosol] + tetradecanoylcarnitine [mitochondria] -> L-carnitine [mitochondria] + tetradecanoylcarnitine [cytosol]
   Genes: SLC22A9 or SLC22A1 or SLC25A20 or SLC25A29 or SLC22A4 Closed in the default model.

35. MAR02670
   L-carnitine [cytosol] + octadecenoylcarnitine(11) [mitochondria] <-> L-carnitine [mitochondria] + octadecenoylcarnitine(11) [cytosol]
   Genes: SLC22A9 or SLC22A1 or SLC25A20 or SLC25A29 or SLC22A4

36. MAR02671, EC 2.3.1.7
   (7Z)-octadecenoyl-CoA + L-carnitine <-> CoA + octadecenoylcarnitine(11)  (mitochondria)
   Genes: CRAT or CPT2

37. MAR02673
   (6Z,9Z)-octadecadienoylcarnitine [cytosol] + L-carnitine [mitochondria] -> (6Z,9Z)-octadecadienoylcarnitine [mitochondria] + L-carnitine [cytosol]
   Genes: SLC22A9 or SLC22A1 or SLC25A20 or SLC25A29 or SLC22A4 Closed in the default model.

38. MAR02674, EC 2.3.1.7
   (6Z,9Z)-octadecadienoyl-CoA + L-carnitine <-> (6Z,9Z)-octadecadienoylcarnitine + CoA  (mitochondria)
   Genes: CRAT or CPT2

39. MAR02624
   L-carnitine [cytosol] + pentadecanoylcarnitine [mitochondria] -> L-carnitine [mitochondria] + pentadecanoylcarnitine [cytosol]
   Genes: SLC22A9 or SLC22A1 or SLC25A20 or SLC25A29 or SLC22A4 Closed in the default model.

40. MAR02680, EC 2.3.1.7
   CoA + eicosanoylcarnitine <-> eicosanoyl-CoA + L-carnitine  (mitochondria)
   Genes: CRAT or CPT2

41. MAR02682
   eicosenoylcarnitine(7) [mitochondria] + L-carnitine [cytosol] <-> eicosenoylcarnitine(7) [cytosol] + L-carnitine [mitochondria]
   Genes: SLC22A9 or SLC22A1 or SLC25A20 or SLC25A29 or SLC22A4

42. MAR02683, EC 2.3.1.7
   (13Z)-eicosenoyl-CoA + L-carnitine <-> CoA + eicosenoylcarnitine(7)  (mitochondria)
   Genes: CRAT or CPT2

43. MAR02686, EC 2.3.1.7
   (11Z)-eicosenoyl-CoA + L-carnitine -> CoA + eicosenoylcarnitine(9)  (mitochondria)
   Genes: CRAT or CPT2 Closed in the default model.

44. MAR02685
   eicosenoylcarnitine(9) [mitochondria] + L-carnitine [cytosol] -> eicosenoylcarnitine(9) [cytosol] + L-carnitine [mitochondria]
   Genes: SLC22A9 or SLC22A1 or SLC25A20 or SLC25A29 or SLC22A4 Closed in the default model.

45. MAR02688
   eicosenoylcarnitine(11) [mitochondria] + L-carnitine [cytosol] <-> eicosenoylcarnitine(11) [cytosol] + L-carnitine [mitochondria]
   Genes: SLC22A9 or SLC22A1 or SLC25A20 or SLC25A29 or SLC22A4

46. MAR02689, EC 2.3.1.7
   9-eicosenoyl-CoA + L-carnitine <-> CoA + eicosenoylcarnitine(11)  (mitochondria)
   Genes: CRAT or CPT2

47. MAR02691
   (8Z,11Z)-eicosadienoylcarnitine [cytosol] + L-carnitine [mitochondria] <-> (8Z,11Z)-eicosadienoylcarnitine [mitochondria] + L-carnitine [cytosol]
   Genes: SLC22A9 or SLC22A1 or SLC25A20 or SLC25A29 or SLC22A4

48. MAR02692, EC 2.3.1.7
   (8Z,11Z)-eicosadienoyl-CoA + L-carnitine <-> (8Z,11Z)-eicosadienoylcarnitine + CoA  (mitochondria)
   Genes: CRAT or CPT2

49. MAR02629
   L-carnitine [cytosol] + L-palmitoylcarnitine [mitochondria] -> L-carnitine [mitochondria] + L-palmitoylcarnitine [cytosol]
   Genes: SLC22A9 or SLC22A1 or SLC25A20 or SLC25A29 or SLC22A4
   Evidence: PMID 14598172, 18406340, 6361812, 8132483, 1735445, 1988962, 2351134, 2355017, 7892212, 9399886 Closed in the default model.

50. MAR02695
   (5Z,8Z,11Z)-eicosatrienoylcarnitine [cytosol] + L-carnitine [mitochondria] <-> (5Z,8Z,11Z)-eicosatrienoylcarnitine [mitochondria] + L-carnitine [cytosol]
   Genes: SLC22A9 or SLC22A1 or SLC25A20 or SLC25A29 or SLC22A4

51. MAR02697, EC 2.3.1.7
   (5Z,8Z,11Z)-eicosatrienoyl-CoA + L-carnitine <-> (5Z,8Z,11Z)-eicosatrienoylcarnitine + CoA  (mitochondria)
   Genes: CRAT or CPT2

52. MAR02638
   L-carnitine [cytosol] + palmitoleoyl-carnitine [mitochondria] -> L-carnitine [mitochondria] + palmitoleoyl-carnitine [cytosol]
   Genes: SLC22A9 or SLC22A1 or SLC25A20 or SLC25A29 or SLC22A4
   Evidence: PMID 14598172, 18406340, 6361812, 8132483, 1735445, 1988962, 2351134, 2355017, 7892212 Closed in the default model.

53. MAR02700
   heneicosanoylcarnitine [mitochondria] + L-carnitine [cytosol] <-> heneicosanoylcarnitine [cytosol] + L-carnitine [mitochondria]
   Genes: SLC22A9 or SLC22A1 or SLC25A20 or SLC25A29 or SLC22A4

54. MAR02701, EC 2.3.1.7
   CoA + heneicosanoylcarnitine <-> heneicosanoyl-CoA + L-carnitine  (mitochondria)
   Genes: CRAT or CPT2

55. MAR02703
   docosanoylcarnitine [mitochondria] + L-carnitine [cytosol] <-> docosanoylcarnitine [cytosol] + L-carnitine [mitochondria]
   Genes: SLC22A9 or SLC22A1 or SLC25A20 or SLC25A29 or SLC22A4

56. MAR02704, EC 2.3.1.7
   CoA + docosanoylcarnitine <-> docosanoyl-CoA + L-carnitine  (mitochondria)
   Genes: CRAT or CPT2

57. MAR02706
   docosenoylcarnitine [mitochondria] + L-carnitine [cytosol] <-> docosenoylcarnitine [cytosol] + L-carnitine [mitochondria]
   Genes: SLC22A9 or SLC22A1 or SLC25A20 or SLC25A29 or SLC22A4

58. MAR02707, EC 2.3.1.7
   (13Z)-docosenoyl-CoA + L-carnitine <-> CoA + docosenoylcarnitine  (mitochondria)
   Genes: CRAT or CPT2

59. MAR02709
   docosenoylcarnitine(11) [mitochondria] + L-carnitine [cytosol] <-> docosenoylcarnitine(11) [cytosol] + L-carnitine [mitochondria]
   Genes: SLC22A9 or SLC22A1 or SLC25A20 or SLC25A29 or SLC22A4

60. MAR02710, EC 2.3.1.7
   (11Z)-docosenoyl-CoA + L-carnitine <-> CoA + docosenoylcarnitine(11)  (mitochondria)
   Genes: CRAT or CPT2

61. MAR02715
   (6Z,9Z,12Z,15Z)-octadecatetraenoylcarnitine [cytosol] + L-carnitine [mitochondria] -> (6Z,9Z,12Z,15Z)-octadecatetraenoylcarnitine [mitochondria] + L-carnitine [cytosol]
   Genes: SLC22A9 or SLC22A1 or SLC25A20 or SLC25A29 or SLC22A4 Closed in the default model.

62. MAR02716, EC 2.3.1.7
   (6Z,9Z,12Z,15Z)-octadecatetraenoyl-CoA + L-carnitine <-> (6Z,9Z,12Z,15Z)-octadecatetraenoylcarnitine + CoA  (mitochondria)
   Genes: CRAT or CPT2

63. MAR02644
   heptadecanoylcarnitine [mitochondria] + L-carnitine [cytosol] -> heptadecanoylcarnitine [cytosol] + L-carnitine [mitochondria]
   Genes: SLC22A9 or SLC22A1 or SLC25A20 or SLC25A29 or SLC22A4 Closed in the default model.

64. MAR02718
   (8Z,11Z,14Z,17Z)-eicosatetraenoylcarnitine [cytosol] + L-carnitine [mitochondria] -> (8Z,11Z,14Z,17Z)-eicosatetraenoylcarnitine [mitochondria] + L-carnitine [cytosol]
   Genes: SLC22A9 or SLC22A1 or SLC25A20 or SLC25A29 or SLC22A4 Closed in the default model.

65. MAR02719, EC 2.3.1.7
   (8Z,11Z,14Z,17Z)-eicosatetraenoyl-CoA + L-carnitine <-> (8Z,11Z,14Z,17Z)-eicosatetraenoylcarnitine + CoA  (mitochondria)
   Genes: CRAT or CPT2

66. MAR02655
   L-carnitine [cytosol] + stearoylcarnitine [mitochondria] -> L-carnitine [mitochondria] + stearoylcarnitine [cytosol]
   Genes: SLC22A9 or SLC22A1 or SLC25A20 or SLC25A29 or SLC22A4 Closed in the default model.

67. MAR02722
   (5Z,8Z,11Z,14Z,17Z)-eicosapentaenoylcarnitine [cytosol] + L-carnitine [mitochondria] -> (5Z,8Z,11Z,14Z,17Z)-eicosapentaenoylcarnitine [mitochondria] + L-carnitine [cytosol]
   Genes: SLC22A9 or SLC22A1 or SLC25A20 or SLC25A29 or SLC22A4 Closed in the default model.

68. MAR02724, EC 2.3.1.7
   (5Z,8Z,11Z,14Z,17Z)-eicosapentaenoyl-CoA + L-carnitine <-> (5Z,8Z,11Z,14Z,17Z)-eicosapentaenoylcarnitine + CoA  (mitochondria)
   Genes: CRAT or CPT2

69. MAR02661
   L-carnitine [cytosol] + octadecenoylcarnitine(7) [mitochondria] -> L-carnitine [mitochondria] + octadecenoylcarnitine(7) [cytosol]
   Genes: SLC22A9 or SLC22A1 or SLC25A20 or SLC25A29 or SLC22A4 Closed in the default model.

70. MAR02727
   (7Z,10Z,13Z,16Z,19Z)-docosapentaenoylcarnitine [cytosol] + L-carnitine [mitochondria] -> (7Z,10Z,13Z,16Z,19Z)-docosapentaenoylcarnitine [mitochondria] + L-carnitine [cytosol]
   Genes: SLC22A9 or SLC22A1 or SLC25A20 or SLC25A29 or SLC22A4 Closed in the default model.

71. MAR02729, EC 2.3.1.7
   (7Z,10Z,13Z,16Z,19Z)-docosapentaenoyl-CoA + L-carnitine <-> (7Z,10Z,13Z,16Z,19Z)-docosapentaenoylcarnitine + CoA  (mitochondria)
   Genes: CRAT or CPT2

72. MAR02664
   L-carnitine [cytosol] + L-oleoylcarnitine [mitochondria] -> L-carnitine [mitochondria] + L-oleoylcarnitine [cytosol]
   Genes: SLC22A9 or SLC22A1 or SLC25A20 or SLC25A29 or SLC22A4
   Evidence: PMID 14598172, 18406340, 6361812, 8132483, 1735445, 1988962, 2351134, 2355017, 7892212 Closed in the default model.

73. MAR02732, EC 2.3.1.7
   (4Z,7Z,10Z,13Z,16Z,19Z)-docosahexaenoyl-CoA + L-carnitine <-> CoA + docosahexaenoylcarnitine  (mitochondria)
   Genes: CRAT or CPT2

74. MAR02731
   docosahexaenoylcarnitine [mitochondria] + L-carnitine [cytosol] -> docosahexaenoylcarnitine [cytosol] + L-carnitine [mitochondria]
   Genes: SLC22A9 or SLC22A1 or SLC25A20 or SLC25A29 or SLC22A4 Closed in the default model.

75. MAR02734
   (11Z,14Z,17Z)-eicosatrienoylcarnitine [cytosol] + L-carnitine [mitochondria] <-> (11Z,14Z,17Z)-eicosatrienoylcarnitine [mitochondria] + L-carnitine [cytosol]
   Genes: SLC22A9 or SLC22A1 or SLC25A20 or SLC25A29 or SLC22A4

76. MAR02735, EC 2.3.1.7
   (11Z,14Z,17Z)-eicosatrienoyl-CoA + L-carnitine <-> (11Z,14Z,17Z)-eicosatrienoylcarnitine + CoA  (mitochondria)
   Genes: CRAT or CPT2

77. MAR02676
   L-carnitine [cytosol] + nonadecanoylcarnitine [mitochondria] -> L-carnitine [mitochondria] + nonadecanoylcarnitine [cytosol]
   Genes: SLC22A9 or SLC22A1 or SLC25A20 or SLC25A29 or SLC22A4 Closed in the default model.

78. MAR02737
   13,16,19-docosatrienoylcarnitine [cytosol] + L-carnitine [mitochondria] <-> 13,16,19-docosatrienoylcarnitine [mitochondria] + L-carnitine [cytosol]
   Genes: SLC22A9 or SLC22A1 or SLC25A20 or SLC25A29 or SLC22A4

79. MAR02738, EC 2.3.1.7
   13,16,19-docosatrienoyl-CoA + L-carnitine <-> 13,16,19-docosatrienoylcarnitine + CoA  (mitochondria)
   Genes: CRAT or CPT2

80. MAR02679
   eicosanoylcarnitine [mitochondria] + L-carnitine [cytosol] -> eicosanoylcarnitine [cytosol] + L-carnitine [mitochondria]
   Genes: SLC22A9 or SLC22A1 or SLC25A20 or SLC25A29 or SLC22A4 Closed in the default model.

81. MAR02740
   10,13,16,19-docosatetraenoylcarnitine [cytosol] + L-carnitine [mitochondria] <-> 10,13,16,19-docosatetraenoylcarnitine [mitochondria] + L-carnitine [cytosol]
   Genes: SLC22A9 or SLC22A1 or SLC25A20 or SLC25A29 or SLC22A4

82. MAR02741, EC 2.3.1.7
   10,13,16,19-docosatetraenoyl-CoA + L-carnitine <-> 10,13,16,19-docosatetraenoylcarnitine + CoA  (mitochondria)
   Genes: CRAT or CPT2

83. MAR02712
   L-carnitine [cytosol] + octadecatrienoylcarnitine [mitochondria] -> L-carnitine [mitochondria] + octadecatrienoylcarnitine [cytosol]
   Genes: SLC22A9 or SLC22A1 or SLC25A20 or SLC25A29 or SLC22A4 Closed in the default model.

84. MAR02750, EC 2.3.1.7
   CoA + gamma-linolenoylcarnitine <-> gamma-linolenoyl-CoA + L-carnitine  (mitochondria)
   Genes: CRAT or CPT2

85. MAR02754, EC 2.3.1.7
   CoA + eicosatrienoylcarnitine <-> dihomo-gamma-linolenoyl-CoA + L-carnitine  (mitochondria)
   Genes: CRAT or CPT2

86. MAR02757
   arachidonyl-carnitine [mitochondria] + L-carnitine [cytosol] <-> arachidonyl-carnitine [cytosol] + L-carnitine [mitochondria]
   Genes: SLC22A9 or SLC22A1 or SLC25A20 or SLC25A29 or SLC22A4

87. MAR02761, EC 2.3.1.7
   (7Z,10Z,13Z,16Z)-docosatetraenoyl-CoA + L-carnitine <-> CoA + ocosatetraenoylcarnitine  (mitochondria)
   Genes: CRAT or CPT2

88. MAR02760
   L-carnitine [cytosol] + ocosatetraenoylcarnitine [mitochondria] -> L-carnitine [mitochondria] + ocosatetraenoylcarnitine [cytosol]
   Genes: SLC22A9 or SLC22A1 or SLC25A20 or SLC25A29 or SLC22A4 Closed in the default model.

89. MAR02764
   (4Z,7Z,10Z,13Z,16Z)-docosapentaenoylcarnitine [cytosol] + L-carnitine [mitochondria] -> (4Z,7Z,10Z,13Z,16Z)-docosapentaenoylcarnitine [mitochondria] + L-carnitine [cytosol]
   Genes: SLC22A9 or SLC22A1 or SLC25A20 or SLC25A29 or SLC22A4 Closed in the default model.

90. MAR02766, EC 2.3.1.7
   (4Z,7Z,10Z,13Z,16Z)-docosapentaenoyl-CoA + L-carnitine <-> (4Z,7Z,10Z,13Z,16Z)-docosapentaenoylcarnitine + CoA  (mitochondria)
   Genes: CRAT or CPT2

91. MAR02744
   L-carnitine [cytosol] + linoleic-carnitine [mitochondria] -> L-carnitine [mitochondria] + linoleic-carnitine [cytosol]
   Genes: SLC22A9 or SLC22A1 or SLC25A20 or SLC25A29 or SLC22A4 Closed in the default model.

92. MAR02769
   eicosadienoylcarnitine [mitochondria] + L-carnitine [cytosol] <-> eicosadienoylcarnitine [cytosol] + L-carnitine [mitochondria]
   Genes: SLC22A9 or SLC22A1 or SLC25A20 or SLC25A29 or SLC22A4

93. MAR02770, EC 2.3.1.7
   (11Z,14Z)-eicosadienoyl-CoA + L-carnitine <-> CoA + eicosadienoylcarnitine  (mitochondria)
   Genes: CRAT or CPT2

94. MAR02772
   (13Z,16Z)-docosadienoylcarnitine [cytosol] + L-carnitine [mitochondria] <-> (13Z,16Z)-docosadienoylcarnitine [mitochondria] + L-carnitine [cytosol]
   Genes: SLC22A9 or SLC22A1 or SLC25A20 or SLC25A29 or SLC22A4

95. MAR02773, EC 2.3.1.7
   (13Z,16Z)-docosadienoyl-CoA + L-carnitine <-> (13Z,16Z)-docosadienoylcarnitine + CoA + H+  (mitochondria)
   Genes: CRAT or CPT2

96. MAR02748
   gamma-linolenoylcarnitine [mitochondria] + L-carnitine [cytosol] -> gamma-linolenoylcarnitine [cytosol] + L-carnitine [mitochondria]
   Genes: SLC22A9 or SLC22A1 or SLC25A20 or SLC25A29 or SLC22A4 Closed in the default model.

97. MAR02775
   10,13,16-docosatrienoylcarnitine [cytosol] + L-carnitine [mitochondria] <-> 10,13,16-docosatrienoylcarnitine [mitochondria] + L-carnitine [cytosol]
   Genes: SLC22A9 or SLC22A1 or SLC25A20 or SLC25A29 or SLC22A4

98. MAR02776, EC 2.3.1.7
   10,13,16-docosatrienoyl-CoA + L-carnitine <-> 10,13,16-docosatrienoylcarnitine + CoA  (mitochondria)
   Genes: CRAT or CPT2

99. MAR02753
   eicosatrienoylcarnitine [mitochondria] + L-carnitine [cytosol] -> eicosatrienoylcarnitine [cytosol] + L-carnitine [mitochondria]
   Genes: SLC22A9 or SLC22A1 or SLC25A20 or SLC25A29 or SLC22A4 Closed in the default model.

100. MAR03519
   4(R),8-dimethyl-nonanoyl-CoA + L-carnitine <-> 4,8-dimethylnonanoylcarnitine + CoA  (mitochondria)
   MetaNetX MNXR96377

101. MAR03520
   4,8-dimethylnonanoylcarnitine [cytosol] + L-carnitine [mitochondria] -> 4,8-dimethylnonanoylcarnitine [mitochondria] + L-carnitine [cytosol]
   MetaNetX MNXR97625 Closed in the default model.

102. MAR08418
   2,6-dimethylheptanoyl-carnitine [cytosol] + L-carnitine [mitochondria] <-> 2,6-dimethylheptanoyl-carnitine [mitochondria] + L-carnitine [cytosol]
   MetaNetX MNXR96377

103. MAR08417
   2(S),6-dimethyl-heptanoyl-CoA + L-carnitine <-> 2,6-dimethylheptanoyl-carnitine + CoA  (mitochondria)
   MetaNetX MNXR97521

104. MAR02601, EC 2.3.1.7
   CoA + malonyl-carnitin -> L-carnitine + malonyl-CoA  (mitochondria)
   Genes: CRAT or CPT2
   Evidence: PMID 1735445, 1988962, 2355017, 6361812, 7892212
   KEGG R01923; MetaNetX MNXR105343, MNXR107232 Closed in the default model.

105. MAR02607, EC 2.3.1.7
   CoA + tridecanoylcarnitine -> L-carnitine + tridecanoyl-CoA  (mitochondria)
   Genes: CRAT or CPT2 Closed in the default model.

106. MAR02610, EC 2.3.1.7
   CoA + tetradecanoylcarnitine -> L-carnitine + myristoyl-CoA  (mitochondria)
   Genes: CRAT or CPT2 Closed in the default model.

107. MAR02662, EC 2.3.1.7
   CoA + octadecenoylcarnitine(7) -> cis-vaccenoyl-CoA + L-carnitine  (mitochondria)
   Genes: CRAT or CPT2 Closed in the default model.

108. MAR02665, EC 2.3.1.7
   CoA + L-oleoylcarnitine -> L-carnitine + oleoyl-CoA  (mitochondria)
   Genes: CRAT or CPT2
   Evidence: PMID 1735445, 1988962, 2355017, 6361812, 7892212 Closed in the default model.

109. MAR02677, EC 2.3.1.7
   CoA + nonadecanoylcarnitine -> L-carnitine + nonadecanoyl-CoA  (mitochondria)
   Genes: CRAT or CPT2 Closed in the default model.

110. MAR02713, EC 2.3.1.7
   CoA + octadecatrienoylcarnitine -> L-carnitine + linolenoyl-CoA  (mitochondria)
   Genes: CRAT or CPT2 Closed in the default model.

111. MAR02745, EC 2.3.1.7
   CoA + linoleic-carnitine -> L-carnitine + linoleoyl-CoA  (mitochondria)
   Genes: CRAT or CPT2

112. MAR02758, EC 2.3.1.7
   arachidonyl-carnitine + CoA -> arachidonyl-CoA + L-carnitine  (mitochondria)
   Genes: CRAT or CPT2
   KEGG R01923 Closed in the default model.

Genes: SLC25A20, CRAT, CPT2, CROT, SLC25A29, SLC22A9, SLC22A1, SLC22A4